# Non-homologous end-joining - Aminobacter sp. MDW-2
KEGG pathway amiw03450
Organism: Aminobacter sp. MDW-2 (Prokaryotes > Bacteria > Alphaproteobacteria > Aminobacter)
The steps and any description are KEGG's general ones. This genome's genes are matched to them by orthology.
Only part of this genome's gene assignments is listed here.
Class: Genetic Information Processing > Replication and repair

## Genes
- ligD (H5P29_18815): bifunctional non-homologous end joining protein LigD [K01971; EC 6.5.1.1]
